Cecum.out.p_ctg.gfa.seq.fa.len.circular.fa.152 (ParkinsonLab/ChickenGIT_modeling): mandelate degradation I
Organism: an organism or community that the file does not name
11 reactions and 1 gene.

reaction | equation | compartment | EC | gene rule | PMID
4-hydroxybenzaldehyde:NAD+ oxidoreductase | H2O + NAD + p-Hydroxybenzaldehyde ⇌ 2 H+ + NADH + 4-Hydroxybenzoate | cytosol | 1.2.1.28 | Cecum_out_p_ctg_gfa_seq_fa_len_circular__356682_357965 | -
4-Hydroxybenzaldehyde:NADP+ oxidoreductase | H2O + NADP + p-Hydroxybenzaldehyde ⇌ 2 H+ + NADPH + 4-Hydroxybenzoate | cytosol | 1.2.1.7 | Cecum_out_p_ctg_gfa_seq_fa_len_circular__356682_357965 | -
Benzaldehyde:NAD+ oxidoreductase | H2O + NAD + Benzaldehyde ⇌ 2 H+ + NADH + Benzoate | cytosol | 1.2.1.28 | Cecum_out_p_ctg_gfa_seq_fa_len_circular__356682_357965 | -
benzaldehyde:NADP+ oxidoreductase | H2O + NADP + Benzaldehyde ⇌ 2 H+ + NADPH + Benzoate | cytosol | 1.2.1.7 | Cecum_out_p_ctg_gfa_seq_fa_len_circular__356682_357965 | -
p-Methylbenzaldehyde:NADP+ oxidoreductase | H2O + NADP + p-Tolualdehyde ⇌ 2 H+ + NADPH + Toluate | cytosol | 1.2.1.7 | Cecum_out_p_ctg_gfa_seq_fa_len_circular__356682_357965 | -
Benzaldehyde dehydrogenase | H2O + NAD + p-Tolualdehyde ⇌ 2 H+ + NADH + Toluate | cytosol | 1.2.1.7 | Cecum_out_p_ctg_gfa_seq_fa_len_circular__356682_357965 | -
rxn03934 | H2O + NADP + o-Tolualdehyde ⇌ 2 H+ + NADPH + o-Toluate | cytosol | 1.2.1.7 | Cecum_out_p_ctg_gfa_seq_fa_len_circular__356682_357965 | -
rxn03935 | H2O + NADP + m-Tolualdehyde ⇌ 2 H+ + NADPH + m-toluate | cytosol | 1.2.1.7 | Cecum_out_p_ctg_gfa_seq_fa_len_circular__356682_357965 | -
Benzaldehyde dehydrogenase | H2O + NAD + m-Tolualdehyde ⇌ 2 H+ + NADH + m-toluate | cytosol | 1.2.1.7 | Cecum_out_p_ctg_gfa_seq_fa_len_circular__356682_357965 | -
3-hydroxybenzaldehyde:NADP+ oxidoreductase | H2O + NADP + 3-Hydroxybenzaldehyde ⇌ 2 H+ + NADPH + 3-Hydroxybenzoate | cytosol | 1.2.1.7 | Cecum_out_p_ctg_gfa_seq_fa_len_circular__356682_357965 | -
3-hydroxybenzaldehyde:NAD+ oxidoreductase | H2O + NAD + 3-Hydroxybenzaldehyde ⇌ 2 H+ + NADH + 3-Hydroxybenzoate | cytosol | 1.2.1.28 | Cecum_out_p_ctg_gfa_seq_fa_len_circular__356682_357965 | -